Amino sugar and nucleotide sugar metabolism in Providencia stuartii (strain MRSN 2154)
Subsystem of Path2Models BMID000000142831, a genome-scale metabolic model of Providencia stuartii (strain MRSN 2154). It holds 46 reactions and 47 genes.
The model assigns no subsystems; reactions are grouped by the KEGG pathway of their KEGG reaction, so a group may be only a fragment of its pathway. Arrows are two-way because the pipeline did not curate directions.

1. GDP-L-fucose:NADP+ 4-oxidoreductase (3,5-epimerizing), EC 1.1.1.271
   H(+) + GDP-4-dehydro-6-deoxy-alpha-D-mannose(2-) + NADPH ⇌ GDP-beta-L-fucose(2-) + NADP(+)  (intracellular)
   Genes: S70_06210

2. UDP-N-acetylmuramate:NADP+ oxidoreductase, EC 1.1.1.158
   H(+) + UDP-N-acetyl-3-O-(1-carboxylatovinyl)-alpha-D-glucosamine + NADPH ⇌ NADP(+) + UDP-N-acetyl-alpha-D-muramate  (intracellular)
   Genes: S70_11305

3. UDP-N-acetylmuramate:NADP+ oxidoreductase, EC 1.1.1.158
   H(+) + NADH(2-) + UDP-N-acetyl-3-O-(1-carboxylatovinyl)-alpha-D-glucosamine ⇌ UDP-N-acetyl-alpha-D-muramate + NAD(+)  (intracellular)
   Genes: S70_11305

4. UDP-glucose:NAD+ 6-oxidoreductase, EC 1.1.1.22
   H2O + UDP-D-glucose(2-) + 2 NAD(+) ⇌ 3 H(+) + 2 NADH(2-) + UDP-alpha-D-glucuronate(3-)  (intracellular)
   Genes: S70_06185 or S70_10665

5. UDP-N-acetyl-D-mannosamine:NAD+ 1-oxidoreductase, EC 1.1.1.336
   H2O + 2 NAD(+) + UDP-N-acetyl-alpha-D-mannosamine ⇌ 3 H(+) + 2 NADH(2-) + UDP-N-acetyl-alpha-D-mannosaminouronate  (intracellular)
   Genes: S70_11655

6. R07658, EC 1.1.1.305
   NAD(+) + UDP-alpha-D-glucuronate(3-) ⇌ NADH(2-) + CO(2) + UDP-beta-L-threo-pentopyranos-4-ulose(2-)  (intracellular)
   Genes: S70_19365

7. R07659, EC 2.6.1.87
   UDP-4-amino-4-deoxy-beta-L-arabinose + 2-oxoglutarate ⇌ UDP-beta-L-threo-pentopyranos-4-ulose(2-) + L-glutamate  (intracellular)
   Genes: S70_19355

8. L-glutamine:D-fructose-6-phosphate isomerase (deaminating), EC 2.6.1.16
   L-glutamine zwitterion + beta-D-fructofuranose 6-phosphate(2-) ⇌ 2-ammonio-2-deoxy-D-glucopyranose 6-phosphate(1-) + L-glutamate  (intracellular)
   Genes: S70_10330 or S70_01520 or S70_15550

9. D-glucosamine-6-phosphate aminohydrolase (ketol isomerizing), EC 3.5.99.6
   H2O + 2-ammonio-2-deoxy-D-glucopyranose 6-phosphate(1-) ⇌ NH4(+) + beta-D-fructofuranose 6-phosphate(2-)  (intracellular)
   Genes: S70_15550 or S70_01520 or S70_10330

10. alpha-D-Glucose 6-phosphate ketol-isomerase, EC 5.3.1.9
   beta-D-fructofuranose 6-phosphate(2-) ⇌ alpha-D-glucose 6-phosphate(2-)  (intracellular)
   Genes: S70_08400

11. Protein-N(pai)-phosphohistidine:sugar N(pai)-phosphotransferase, EC 2.7.1.69
   2 H(+) + alpha-D-glucose 6-phosphate(2-) + Protein histidine ⇌ D-glucopyranose + Protein N(pi)-phospho-L-histidine  (intracellular)
   Genes: S70_02855 or S70_09920

12. Protein-N(pai)-phosphohistidine:sugar N(pai)-phosphotransferase, EC 2.7.1.69
   2 H(+) + D-mannopyranose 6-phosphate(2-) + Protein histidine ⇌ D-mannopyranose + Protein N(pi)-phospho-L-histidine  (intracellular)
   Genes: S70_00905 or S70_00910 or S70_00915

13. Protein-N(pai)-phosphohistidine:sugar N(pai)-phosphotransferase, EC 2.7.1.69
   2 H(+) + N-acetyl-beta-muramate 6-phosphate + Protein histidine ⇌ N-acetylmuramate + Protein N(pi)-phospho-L-histidine  (intracellular)
   Genes: S70_02855 or S70_08740

14. Protein-N(pai)-phosphohistidine:sugar N(pai)-phosphotransferase, EC 2.7.1.69
   2 H(+) + N-acetyl-D-glucosamine 6-phosphate + Protein histidine ⇌ N-acetyl-D-glucosamine + Protein N(pi)-phospho-L-histidine  (intracellular)
   Genes: S70_15555

15. D-Mannitol:NAD+ 2-oxidoreductase, EC 2.7.1.59
   H(+) + N-acetyl-D-glucosamine 6-phosphate + ADP ⇌ N-acetyl-D-glucosamine + ATP  (intracellular)
   Genes: S70_10435

16. chitobiose N-acetylglucosaminohydrolase, EC 3.2.1.52
   N,N'-diacetylchitobiose + H2O ⇌ 2 N-acetyl-D-glucosamine  (intracellular)
   Genes: S70_01600 or S70_05380 or S70_11040 or S70_16625

17. D-Mannitol:NAD+ 2-oxidoreductase, EC 3.2.1.14
   H2O + chitin ⇌ N-acetyl-D-glucosamine + chitin  (intracellular)
   Genes: S70_04020

18. [1,4-(N-Acetyl-beta-D-glucosaminyl)]n glycanohydrolase, EC 3.2.1.14
   H2O + chitin ⇌ N-acetyl-D-glucosaminide + chitin  (intracellular)
   Genes: S70_04020

19. ATP:D-mannose 6-phosphotransferase, EC 2.7.1.1, 2.7.1.7
   H(+) + D-mannopyranose 6-phosphate(2-) + ADP ⇌ D-mannopyranose + ATP  (intracellular)
   Genes: S70_00905 or S70_00910 or S70_00915

20. alpha-D-Glucose 1-phosphate 1,6-phosphomutase, EC 5.4.2.10, 5.4.2.2, 5.4.2.5, 5.4.2.6, 5.4.2.8
   alpha-D-glucose 6-phosphate(2-) ⇌ alpha-D-glucose 1-phosphate(2-)  (intracellular)
   Genes: S70_17105

21. UTP:alpha-D-glucose-1-phosphate uridylyltransferase, EC 2.7.7.9
   H(+) + diphosphate(3-) + UDP-D-glucose(2-) ⇌ H(+) + UTP (3-) + alpha-D-glucose 1-phosphate(2-)  (intracellular)
   Genes: S70_00665

22. UDP-glucose:alpha-D-galactose-1-phosphate uridylyltransferase, EC 2.7.7.12
   alpha-D-galactose 1-phosphate(2-) + UDP-D-glucose(2-) ⇌ alpha-D-glucose 1-phosphate(2-) + UDP-alpha-D-galactose  (intracellular)
   Genes: S70_03470

23. ATP:alpha-D-glucose-1-phosphate adenylyltransferase, EC 2.7.7.27
   H(+) + ATP + alpha-D-glucose 1-phosphate(2-) ⇌ diphosphate(3-) + ADP-D-glucose  (intracellular)
   Genes: S70_04200

24. GTP:alpha-D-mannose-1-phosphate guanylyltransferase, EC 2.7.7.13
   H(+) + GTP + alpha-D-mannose 1-phosphate(2-) ⇌ diphosphate(3-) + GDP-alpha-D-mannose  (intracellular)
   Genes: S70_06200

25. GDP-mannose 4,6-hydro-lyase (GDP-4-dehydro-6-deoxy-D-mannose-forming), EC 4.2.1.47
   H2O + GDP-4-dehydro-6-deoxy-alpha-D-mannose(2-) ⇌ GDP-alpha-D-mannose  (intracellular)
   Genes: S70_06220

26. GDP:D-mannose-1-phosphate guanylyltransferase, EC 2.7.7.22
   H(+) + GDP-alpha-D-mannose + phosphate ⇌ H(+) + GDP(2-) + alpha-D-mannose 1-phosphate(2-)  (intracellular)
   Genes: S70_06200

27. D-mannose 6-phosphate 1,6-phosphomutase, EC 5.4.2.8
   alpha-D-mannose 1-phosphate(2-) ⇌ D-mannopyranose 6-phosphate(2-)  (intracellular)
   Genes: S70_06190

28. D-mannose-6-phosphate aldose-ketose-isomerase, EC 5.3.1.8
   beta-D-fructofuranose 6-phosphate(2-) ⇌ D-mannopyranose 6-phosphate(2-)  (intracellular)
   Genes: S70_00335

29. UTP:N-acetyl-alpha-D-glucosamine-1-phosphate uridylyltransferase, EC 2.7.7.23
   H(+) + diphosphate(3-) + UDP-N-acetyl-alpha-D-glucosamine(2-) ⇌ H(+) + UTP (3-) + N-acetyl-alpha-D-glucosamine 1-phosphate(2-)  (intracellular)
   Genes: S70_10325

30. Acetyl-CoA:D-glucosamine-1-phosphate N-acetyltransferase, EC 2.3.1.157
   H(+) + CoA + N-acetyl-alpha-D-glucosamine 1-phosphate(2-) ⇌ acetyl-CoA(4-) + alpha-D-glucosamine 1-phosphate(1-)  (intracellular)
   Genes: S70_10325

31. acetyl-CoA:D-glucosamine-6-phosphate N-acetyltransferase, EC 2.3.1.4
   H(+) + CoA + N-acetyl-D-glucosamine 6-phosphate ⇌ acetyl-CoA(4-) + 2-ammonio-2-deoxy-D-glucopyranose 6-phosphate(1-)  (intracellular)
   Genes: S70_15545

32. N-Acetyl-D-glucosamine-6-phosphate amidohydrolase, EC 3.5.1.25
   H2O + N-acetyl-D-glucosamine 6-phosphate ⇌ acetate + 2-ammonio-2-deoxy-D-glucopyranose 6-phosphate(1-)  (intracellular)
   Genes: S70_15545

33. D-Glucosamine 1-phosphate 1,6-phosphomutase, EC 5.4.2.10, 5.4.2.2
   alpha-D-glucosamine 1-phosphate(1-) ⇌ 2-ammonio-2-deoxy-D-glucopyranose 6-phosphate(1-)  (intracellular)
   Genes: S70_12150

34. UTP:alpha-D-galactose-1-phosphate uridylyltransferase, EC 2.7.7.10
   H(+) + diphosphate(3-) + UDP-alpha-D-galactose ⇌ H(+) + UTP (3-) + alpha-D-galactose 1-phosphate(2-)  (intracellular)
   Genes: S70_03470

35. ATP:D-galactose 1-phosphotransferase, EC 2.7.1.6
   H(+) + alpha-D-galactose 1-phosphate(2-) + ADP ⇌ ATP + D-galactopyranose  (intracellular)
   Genes: S70_03465

36. UDP-glucose 4-epimerase, EC 5.1.3.2
   UDP-D-glucose(2-) ⇌ UDP-alpha-D-galactose  (intracellular)
   Genes: S70_03475 or S70_06165 or S70_10920

37. Polyphosphate:D-glucose 6-phosphotransferase, EC 2.7.1.63
   an oligophosphate + alpha-D-glucose ⇌ an oligophosphate + alpha-D-glucose 6-phosphate(2-)  (intracellular)
   Genes: S70_09630

38. ATP:alpha-D-glucose 6-phosphotransferase, EC 2.7.1.1, 2.7.1.2
   H(+) + alpha-D-glucose 6-phosphate(2-) + ADP ⇌ ATP + alpha-D-glucose  (intracellular)
   Genes: S70_09630

39. ATP:D-fructose 6-phosphotransferase, EC 2.7.1.1, 2.7.1.4
   H(+) + ADP + beta-D-fructofuranose 6-phosphate(2-) ⇌ beta-D-fructofuranose + ATP  (intracellular)
   Genes: S70_05310 or S70_07010

40. UDP-glucuronate 4-epimerase, EC 5.1.3.6
   UDP-alpha-D-galacturonate ⇌ UDP-alpha-D-glucuronate(3-)  (intracellular)
   Genes: S70_10660

41. UDP-N-acetyl-D-glucosamine 2-epimerase, EC 3.2.1.-, 3.2.1.183, 5.1.3.14
   H2O + UDP-N-acetyl-alpha-D-glucosamine(2-) ⇌ H(+) + UDP + N-acetyl-alpha-D-mannosamine  (intracellular)
   Genes: S70_11650

42. R07660, EC 2.1.2.13
   H(+) + UDP-4-deoxy-4-formamido-beta-L-arabinose + (6S)-5,6,7,8-tetrahydrofolate ⇌ UDP-4-amino-4-deoxy-beta-L-arabinose + 10-formyltetrahydrofolate(2-)  (intracellular)
   Genes: S70_19365

43. UDP-4-deoxy-4-formamido-L-arabinose:undecaprenyl-phosphate 4-deoxy-4-formamido-L-arabinosyltransferase, EC 2.4.2.-, 2.7.8.30, 2.7.8.-
   UDP-4-deoxy-4-formamido-beta-L-arabinose + ditrans,octacis-undecaprenyl phosphate ⇌ 4-deoxy-4-formamido-alpha-L-arabinopyranosyl di-trans,octa-cis-undecaprenyl phosphate + UDP  (intracellular)
   Genes: S70_19360

44. UDP-N-acetyl-D-glucosamine 2-epimerase, EC 5.1.3.14
   UDP-N-acetyl-alpha-D-glucosamine(2-) ⇌ UDP-N-acetyl-alpha-D-mannosamine  (intracellular)
   Genes: S70_11650

45. Phosphoenolpyruvate:UDP-N-acetyl-D-glucosamine 1-carboxyvinyl-transferase, EC 2.5.1.7
   UDP-N-acetyl-alpha-D-glucosamine(2-) + phosphoenolpyruvate ⇌ UDP-N-acetyl-3-O-(1-carboxylatovinyl)-alpha-D-glucosamine + phosphate  (intracellular)
   Genes: S70_14125

46. N-acetylmuramate 6-phosphate hydro-lyase (N-acetyl-D-glucosamine 6-phosphate forming), EC 4.2.1.126
   (R)-lactate + N-acetyl-D-glucosamine 6-phosphate ⇌ N-acetyl-beta-muramate 6-phosphate + H2O  (intracellular)
   Genes: S70_08735